Exchange and demand reactions in an organism or community that the file does not name
Subsystem of F3M07 (sirno/niche_expansion_data), a genome-scale metabolic model of an organism or community that the file does not name. It holds 252 reactions.

Boundary reactions, extracellular space, both ways: (R)-Propane-1,2-diol; (S)-Propane-1,2-diol; D-Glucose; H2O; H+; Bicarbonate; 2 Hydroxymethyl phenol; 3,4-Dihydroxybenzoate; L-Leucine; 3'-AMP; 3'-cmp; 3'-GMP; 3 Hydroxyphenylacetic acid; 3-Methylbutanoic acid; L-alanine-D-glutamate-meso-2,6-diaminoheptanedioate; 3'-UMP; 4-Hydroxybenzaldehyde; 4-Hydroxy-benzyl alcohol; 4-Hydroxybenzoate; 4-Hydroxyphenylacetaldehyde; L-Alanine; 4-Hydroxy-L-threonine; Chloride; L-alanine-D-glutamate-meso-2,6-diaminoheptanedioate-D-alanine; 5-Dehydro-D-gluconate; 5-Methylthio-D-ribose; L-Arabinose; 4-Aminobutanoate; Acetoacetate; Acetaldehyde; N-Acetyl-D-galactosamine 1-phosphate; N-Acetyl-D-glucosamine 1-phosphate; N-Acetyl-D-glucosamine; Acetate; Choline; N-Acetyl-D-mannosamine; N-Acetylmuramate; Phosphate; O-Acetyl-L-serine; R Acetoin; Adenosine; Ammonium; Adenine; Agmatine; 2-Oxoglutarate; L-Malate; D-Alanyl-D-alanine; L-Asparagine; L-Cysteine; D-Alanine; L-Glutamine; Glycine; L-Serine; L-Threonine; L-Arginine; Allantoin; Cys-Gly; Maltose; N-Acetyl-D-glucosamine(anhydrous)N-Acetylmuramic acid; D Arabinose; Fe3+; Arbutin; L-Lysine; Ornithine; L-Aspartate; L-Phenylalanine; Arsenite; Arsenate; Potassium; L-Proline; Cellobiose; Methanol; Butanol; Butanesulfonate; Butyrate (n-C4:0); Benzoate; Calcium; Choline sulfate; N,N'-diacetylchitobiose; Citrate; Magnesium; Mn2+; Co2+; Zinc; Succinate; Formate; Cold adapted KDO(2)-lipid (A); Oxalate; CO2; Coprogen; Coprogen unloaded (no Fe(III)); L-Carnitine; Cu2+; O2; L-Glutamate; Cytidine; Deoxyadenosine; Deoxyinosine; Decanoate (n-C10:0); Deoxycytidine; 2-Dehydro-3-deoxy-D-gluconate; Deoxyguanosine; Dihydroxyacetone; D-Lactate; Dimethyl sulfide; Dimethyl sulfoxide; Deoxyribose; D-Serine; Deoxyuridine; Phosphoethanolamine KDO(2)-lipid (A); D-Galacturonate; Ethanolamine; Ethanol; H2; Formaldehyde; Fe2+; Fe(III)dicitrate; Enterochelin; Fe-enterobactin; Formamide; D-Fructose; D-Fructuronate; L-Fucose; Fumarate; D-Glucose 1-phosphate; Sn-Glycero-3-phosphocholine; Sn-Glycero-3-phosphoethanolamine; Glycerophosphoglycerol; Sn-Glycero-3-phospho-1-inositol; Glycerophosphoserine; Alpha-D-Galactose 1-phosphate; D-Galactose; Beta D-Galactose; L-Galactonate; D-Galactarate; Galactitol; D-Glucosamine; Reduced glutathione; D-Gluconate; D-Glucarate; D-Glucuronate 1-phosphate; D-Glucuronate; Beta-1,3/1,4-glucan (Barley, n=6, Glc beta1->3,4 Glc); Glycerol 3-phosphate; D-Glyceraldehyde; Glycine betaine; Glycerol 2-phosphate; (R)-Glycerate; Glycolate; Glycerol.
Boundary reactions, extracellular space, both ways: 4-Amino-4-deoxy-L-arabinose modified core oligosaccharide lipid A (G. metallireducens, variant 1); Guanosine; Hydrogen peroxide; Guanine; Hydrogen sulfide; 3-hydroxycinnamic acid; Protoheme; L-Histidine; L-Homoserine; 4-Hydroxyphenylacetate; 3-(3-hydroxy-phenyl)propionate; Hydroquinone; Hypoxanthine; Hexanoate (n-C6:0); Taurine; Isocitrate; L-Idonate; L-Isoleucine; Indole; Myo-Inositol; KDO(2)-lipid IV(A); Lactose; L-alanine-D-glutamate; L-alanine-L-glutamate; KDO(2)-lipid (A); L-Lactate; Laminaribiose; Laminarin (n=30 repeat units, beta -1,3 glc); Maltoheptaose; D-Mannose 1-phosphate; D-Mannose; Melibiose; L-Methionine; L Methionine S oxide; L methionine R oxide; D-Mannitol; Molybdate; Undecaprenyl diphosphate; Methanesulfonate; Nitrous oxide; Nitrogen; Nicotinate; NMN; Nitrite; UMP; N Ribosylnicotinamide C11H15N2O5; Nitrate; Nitric oxide; Uridine; Undecaprenyl diphosphate galactose-rhamnose-mannose-abequose-acetyl; Octanoate (n-C8:0); Phenylacetaldehyde; Phenylacetic acid; Phthiocerol dimycocerosate A (Mtb); Propanal; Propionate (n-C3:0); Phenylpropanoate; L-Prolinylglycine; Putrescine; P-methyltoluene; Pyruvate; Quinate; Sulfate; L-Tryptophan; L-Tyrosine; L-Valine; Spermidine; Urea; D-Ribose; Salmochelin-S4-Fe-III; Salmochelin-S4; Salicin; D-Sorbitol; Sulfite; Sulfur; Sucrose; D-tartrate; L-tartrate; Tetrathionate; Thymidine; Trimethylamine; Trimethylamine N-oxide; Toluene; Trehalose; Thiosulfate; Tyramine; Undecaprenyl phosphate; Xanthine; Xanthosine; Xylan (12 backbone units, 3 glcur side chain); Xylan (4 backbone units, 1 glcur side chain); Xylan (8 backbone units, 2 glcur side chain); D-Xylose; L-Xylulose.
Boundary reactions, cytosol, leaves the system: 2-Octaprenyl-6-hydroxyphenol; P-Cresol; 4-Hydroxy-benzyl alcohol; 5'-deoxyribose; Bis-molybdopterin guanine dinucleotide; Heme O; Lipoate (protein bound); Siroheme.